Carbohydrate Metabolism in Limosilactobacillus vaginalis
Subsystem of GEM_coregene_L_vaginalis_in_MRS (Wannesvb/2025_GEMS_syncom_vagina), a genome-scale metabolic model of Limosilactobacillus vaginalis. It holds 5 reactions and 5 genes.
The model file names no subsystems; reactions are grouped by the subsystem or pathway that their identifiers have in BiGG, VMH, KEGG or MetaCyc, so a group may be only a fragment of its pathway.

1. N-acetyl-D-mannosamine kinase
   N-Acetyl-D-mannosamine + ATP -> N-Acetyl-D-mannosamine 6-phosphate + ADP + H+  (cytosol)
   Genes: GCF_027156665_1_ASM2715666v1_protein_faa_WP_040531592_1

2. Gluconokinase
   ATP + D-Gluconate -> 6-Phospho-D-gluconate + ADP + H+  (cytosol)
   Genes: GCF_925282335_1_IM929_protein_faa_WP_124031667_1

3. Aldose 1-epimerase, EC 5.1.3.3
   Alpha D-glucose <-> D-Glucose  (cytosol)
   Genes: GCF_020743255_1_ASM2074325v1_protein_faa_WP_278792193_1

4. Phosphoglycolate phosphatase
   2-Phosphoglycolate + H2O -> Glycolate + Phosphate  (cytosol)
   Genes: GCA_002553995_1_ASM255399v1_protein_faa_PEH04992_1

5. Ribokinase reversible
   ATP + D-Ribose -> ADP + Alpha-D-Ribose 5-phosphate + H+  (cytosol)
   Genes: GCF_944325995_1_BRZ_HP_bin55_protein_faa_WP_278843659_1

Genes: GCF_027156665_1_ASM2715666v1_protein_faa_WP_040531592_1, GCF_925282335_1_IM929_protein_faa_WP_124031667_1, GCF_020743255_1_ASM2074325v1_protein_faa_WP_278792193_1, GCA_002553995_1_ASM255399v1_protein_faa_PEH04992_1, GCF_944325995_1_BRZ_HP_bin55_protein_faa_WP_278843659_1